1031746.3 (emmamglass/PATHGENN): Pyruvate metabolism
Organism: Campylobacter hyointestinalis subsp. hyointestinalis LMG 9260
7 reactions and 9 genes.
The model file names no subsystems; reactions are grouped by the subsystem or pathway that their identifiers have in BiGG, VMH, KEGG or MetaCyc, so a group may be only a fragment of its pathway.
The model names genes by KEGG entries, such as sca:SCA_1047. These are probably homologs, not this organism's own genes.

1. Acylphosphatase (rxn34196_c), EC 3.6.1.7
   Acetylphosphate + H2O -> Acetate + Phosphate + H+  (cytosol)
   Genes: sca:SCA_1047

2. (S)-Malate:(acceptor) oxidoreductase (rxn00935_c), EC 1.1.5.4
   L-Malate + FAD <-> Oxaloacetate + FADH2  (cytosol)
   Genes: chyo:CHH_1140

3. Glyoxalase Ii (rxn33079_c), EC 3.1.2.6
   (R)-S-Lactoylglutathione + H2O <-> GSH + D-Lactate + H+  (cytosol)
   Genes: chyo:CHH_0679 or spet:CEP67_02200 or pcu:PC_RS04540

4. Acetyl-CoA hydrolase (rxn30335_c), EC 3.1.2.1
   H2O + Acetyl-CoA -> CoA + Acetate + H+  (cytosol)
   Genes: rle:pRL90030

5. L-Lactate Dehydrogenase (Ferricytochrome) (rxn35452_c), EC 1.1.2.3
   L-Lactate + 2 Cytochrome c3+ <-> Pyruvate + 2 H+ + 2 Cytochrome c2+  (cytosol)
   Genes: spiu:SPICUR_03650

6. NTP:pyruvate O2-phosphotransferase (rxn01667_c), EC 2.7.1.40
   NTP + Pyruvate <-> NDP + Phosphoenolpyruvate + H+  (cytosol)
   Genes: chyo:CHH_1138

7. Malate Dehydrogenase (Oxaloacetate Decarboxylating) (Nadp+) (rxn27983_c), EC 1.1.1.40
   NADP + L-Malate <-> NADPH + CO2 + Pyruvate  (cytosol)
   Genes: chyo:CHH_1605

Genes: sca:SCA_1047, chyo:CHH_1140, chyo:CHH_0679, spet:CEP67_02200, pcu:PC_RS04540, rle:pRL90030, chyo:CHH_1138, spiu:SPICUR_03650, chyo:CHH_1605